Arginine and Ornithine Degradation in Staphylococcus aureus subsp. aureus Mu3
Subsystem of Staphylococcus_aureus_subsp._aureus_Mu3_SEED_model (yw595/SEED), a genome-scale metabolic model of Staphylococcus aureus subsp. aureus Mu3. It holds 5 reactions and 5 genes.

1. L-1-Pyrroline-5-carboxylate:NAD+ oxidoreductase, EC 1.5.1.12
   2 H2O + NAD + 1-Pyrroline-5-carboxylate <-> NADH + L-Glutamate + H+  (cytosol)
   Genes: peg.2341

2. L-Ornithine:2-oxo-acid aminotransferase, EC 2.6.1.13
   2-Oxoglutarate + Ornithine <-> L-Glutamate + L-Glutamate5-semialdehyde  (cytosol)
   Genes: peg.877

3. L-Arginine amidinohydrolase, EC 3.5.3.1
   H2O + L-Arginine <-> Ornithine + Urea  (cytosol)
   Genes: peg.1990

4. L-Ornithine ammonia-lyase(cyclizing), EC 4.3.1.12
   Ornithine -> NH3 + H+ + L-Proline  (cytosol)
   Genes: peg.101

5. L-Arginine iminohydrolase, EC 3.5.3.6
   H2O + L-Arginine -> NH3 + Citrulline  (cytosol)
   Genes: peg.2420